# Pentose phosphate pathway - Listeria monocytogenes SLCC5850 (serotype 1/2a)
KEGG pathway lmoc00030
Organism: Listeria monocytogenes SLCC5850 (serotype 1/2a) (Prokaryotes > Bacteria > Bacilli > Listeria)
The steps and any description are KEGG's general ones. This genome's genes are matched to them by orthology.
Class: Metabolism > Carbohydrate metabolism

The pentose phosphate pathway is a process of glucose turnover that produces NADPH as reducing equivalents and pentoses as essential parts of nucleotides. There are two different phases in the pathway. One is irreversible oxidative phase in which glucose-6P is converted to ribulose-5P by oxidative decarboxylation, and NADPH is generated. The other is reversible non-oxidative phase in which phosphorylated sugars are interconverted to generate xylulose-5P, ribulose-5P, and ribose-5P. Phosphoribosyl pyrophosphate (PRPP) formed from ribose-5P is an activated compound used in the biosynthesis of histidine and purine/pyrimidine nucleotides. This pathway map also shows the Entner-Doudoroff pathway where 6-P-gluconate is dehydrated and then cleaved into pyruvate and glyceraldehyde-3P.

Pentose phosphate pathway (Pentose phosphate cycle) (module M00004, complete in this genome)
1. beta-D-Glucose 6-phosphate => D-Glucono-1,5-lactone 6-phosphate. beta-D-Glucose 6-phosphate + NADP+ <=> D-Glucono-1,5-lactone 6-phosphate + NADPH + H+ (R02736, EC 1.1.1.363, 1.1.1.49). Catalysed by glucose-6-phosphate 1-dehydrogenase: zwf (LMOSLCC5850_2040). Alternatively: beta-D-Glucose 6-phosphate + NAD+ <=> D-Glucono-1,5-lactone 6-phosphate + NADH + H+ (R10907, EC 1.1.1.363). Catalysed by glucose-6-phosphate 1-dehydrogenase: zwf.
2. D-Glucono-1,5-lactone 6-phosphate => 6-Phospho-D-gluconate. D-Glucono-1,5-lactone 6-phosphate + H2O <=> 6-Phospho-D-gluconate (R02035, EC 3.1.1.31). Catalysed by 6-phosphogluconolactonase: LMOSLCC5850_0551.
3. 6-Phospho-D-gluconate => D-Ribulose 5-phosphate. 6-Phospho-D-gluconate + NADP+ <=> D-Ribulose 5-phosphate + CO2 + NADPH + H+ (R01528, EC 1.1.1.44). Catalysed by 6-phosphogluconate dehydrogenase: gnd (LMOSLCC5850_1436). Alternatively: 6-Phospho-D-gluconate + NAD+ <=> D-Ribulose 5-phosphate + CO2 + NADH + H+ (R10221, EC 1.1.1.343). Catalysed by 6-phosphogluconate dehydrogenase: gnd.
4. D-Ribulose 5-phosphate <=> D-Xylulose 5-phosphate (R01529, EC 5.1.3.1). Catalysed by ribulose-phosphate 3-epimerase: rpe-3 (LMOSLCC5850_2671), LMOSLCC5850_2673, LMOSLCC5850_0492, rpe-1 (LMOSLCC5850_0498), rpe-2 (LMOSLCC5850_1880), LMOSLCC5850_0738.
5. From the product of step 3: D-Ribulose 5-phosphate <=> D-Ribose 5-phosphate. D-Ribose 5-phosphate <=> D-Ribulose 5-phosphate (R01056, EC 5.3.1.6). Catalysed by ribose 5-phosphate isomerase A: rpiA (LMOSLCC5850_0981); ribose 5-phosphate isomerase B: rpiB-1 (LMOSLCC5850_0347), rpiB-3 (LMOSLCC5850_2674), rpiB-2 (LMOSLCC5850_0491), rpiB-4 (LMOSLCC5850_2686), rpiB (LMOSLCC5850_0739).
6. D-Ribose 5-phosphate + D-Xylulose 5-phosphate <=> Sedoheptulose 7-phosphate + D-Glyceraldehyde 3-phosphate. Sedoheptulose 7-phosphate + D-Glyceraldehyde 3-phosphate <=> D-Ribose 5-phosphate + D-Xylulose 5-phosphate (R01641, EC 2.2.1.1). Catalysed by transketolase: tkt-1 (LMOSLCC5850_0344), tkt-3 (LMOSLCC5850_2672), tkt-2 (LMOSLCC5850_1364), LMOSLCC5850_1038, LMOSLCC5850_1039.
7. Sedoheptulose 7-phosphate + D-Glyceraldehyde 3-phosphate <=> D-Erythrose 4-phosphate + D-Fructose 6-phosphate (R08575, EC 2.2.1.2). Catalysed by transaldolase: talC-1 (LMOSLCC5850_0345), talC-2 (LMOSLCC5850_2756).
8. D-Erythrose 4-phosphate + D-Xylulose 5-phosphate <=> D-Fructose 6-phosphate + D-Glyceraldehyde 3-phosphate. D-Fructose 6-phosphate + D-Glyceraldehyde 3-phosphate <=> D-Erythrose 4-phosphate + D-Xylulose 5-phosphate (R01067, EC 2.2.1.1). Catalysed by transketolase: tkt-1, tkt-3, tkt-2, LMOSLCC5850_1038, LMOSLCC5850_1039.
9. D-Fructose 6-phosphate <=> alpha-D-Glucose 6-phosphate. alpha-D-Glucose 6-phosphate <=> D-Fructose 6-phosphate (R13199, EC 5.3.1.9). Catalysed by glucose-6-phosphate isomerase: pgi (LMOSLCC5850_2372).
10. alpha-D-Glucose 6-phosphate <=> beta-D-Glucose 6-phosphate (R02739, EC 5.3.1.9). Catalysed by glucose-6-phosphate isomerase: pgi.

Formaldehyde assimilation, ribulose monophosphate pathway (module M00345, partly present)
1. D-Ribulose 5-phosphate + Formaldehyde <=> D-arabino-Hex-3-ulose 6-phosphate. Reaction R05338. No gene is listed for this step.
2. D-arabino-Hex-3-ulose 6-phosphate <=> D-Fructose 6-phosphate. Reaction R05339. No gene is listed for this step.
3. D-Fructose 6-phosphate => D-Fructose 1,6-bisphosphate. ATP + D-Fructose 6-phosphate <=> ADP + D-Fructose 1,6-bisphosphate (R00756, EC 2.7.1.11). Catalysed by 6-phosphofructokinase 1: pfk (LMOSLCC5850_1635).
4. D-Fructose 1,6-bisphosphate <=> D-Glyceraldehyde 3-phosphate. D-Fructose 1,6-bisphosphate <=> Glycerone phosphate + D-Glyceraldehyde 3-phosphate (R01068, EC 4.1.2.13). Catalysed by fructose-bisphosphate aldolase, class II: LMOSLCC5850_0361, LMOSLCC5850_2198, LMOSLCC5850_2199.

Further reactions
* 2-Dehydro-3-deoxy-6-phospho-D-gluconate <=> D-Glyceraldehyde 3-phosphate + Pyruvate (R05605, EC 4.1.2.14). Catalysed by 2-dehydro-3-deoxyphosphogluconate aldolase / (4S)-4-hydroxy-2-oxoglutarate aldolase: LMOSLCC5850_2030.
* D-Ribose 5-phosphate <=> 5-Phospho-alpha-D-ribose 1-diphosphate. ATP + D-Ribose 5-phosphate <=> AMP + 5-Phospho-alpha-D-ribose 1-diphosphate (R01049, EC 2.7.6.1). Catalysed by ribose-phosphate pyrophosphokinase: prs-1 (LMOSLCC5850_0193), prs-2 (LMOSLCC5850_0502).
* D-Fructose 1,6-bisphosphate => D-Fructose 6-phosphate. D-Fructose 1,6-bisphosphate + H2O <=> D-Fructose 6-phosphate + Orthophosphate (R00762, EC 3.1.3.11). Catalysed by fructose-1,6-bisphosphatase III: fbp (LMOSLCC5850_0828).
* alpha-D-Glucose 6-phosphate <=> beta-D-Fructose 6-phosphate (R02740, EC 5.3.1.9). Catalysed by glucose-6-phosphate isomerase: pgi.
* D-Gluconic acid => 6-Phospho-D-gluconate. ATP + D-Gluconic acid <=> ADP + 6-Phospho-D-gluconate (R01737, EC 2.7.1.12). Catalysed by gluconokinase: gntK (LMOSLCC5850_2725).
* alpha-D-Ribose 1-phosphate <=> D-Ribose 5-phosphate (R01057, EC 5.4.2.2, 5.4.2.7). Catalysed by phosphoglucomutase: LMOSLCC5850_2478; phosphopentomutase: deoB (LMOSLCC5850_2015).
* 2-Deoxy-D-ribose 1-phosphate <=> 2-Deoxy-D-ribose 5-phosphate (R02749, EC 5.4.2.7). Catalysed by phosphopentomutase: deoB.
* 2-Deoxy-D-ribose 5-phosphate <=> D-Glyceraldehyde 3-phosphate. 2-Deoxy-D-ribose 5-phosphate <=> D-Glyceraldehyde 3-phosphate + Acetaldehyde (R01066, EC 4.1.2.4). Catalysed by deoxyribose-phosphate aldolase: deoC (LMOSLCC5850_2057).

Compounds on the reference map, across all species
Pyruvate; D-Glucose; D-Fructose 6-phosphate; D-Ribose 5-phosphate; D-Glyceraldehyde 3-phosphate; 5-Phospho-alpha-D-ribose 1-diphosphate; D-Ribose; 3-Phospho-D-glycerate; D-Glucono-1,5-lactone; D-Ribulose 5-phosphate; 2-Dehydro-3-deoxy-D-gluconate; beta-D-Glucose; D-Xylulose 5-phosphate; D-Gluconic acid; D-Glycerate; D-Erythrose 4-phosphate; 6-Phospho-D-gluconate; D-Fructose 1,6-bisphosphate; D-Glyceraldehyde; alpha-D-Ribose 1-phosphate; 2-Phospho-D-glycerate; alpha-D-Glucose 6-phosphate; 2-Deoxy-D-ribose 1-phosphate; 2-Deoxy-D-ribose 5-phosphate; D-Ribose 1,5-bisphosphate; beta-D-Glucose 6-phosphate; D-Ribulose 1,5-bisphosphate; 6-Phospho-2-dehydro-D-gluconate; D-Glucono-1,5-lactone 6-phosphate; Deoxyribose; Sedoheptulose; 2-Amino-2-deoxy-D-gluconate; 2-Dehydro-3-deoxy-6-phospho-D-gluconate; Sedoheptulose 7-phosphate; D-arabino-Hex-3-ulose 6-phosphate; 2-Keto-D-gluconic acid; D-Glucosaminate-6-phosphate

Modules complete in this genome
* Pentose phosphate pathway (Pentose phosphate cycle) (M00004)
* PRPP biosynthesis, ribose-5P => PRPP (M00005)
* Pentose phosphate pathway, oxidative phase, glucose-6P => ribulose-5P (M00006)
* Pentose phosphate pathway, non-oxidative phase, fructose-6P => ribose-5P (M00007)

Related pathways
* Glycolysis / Gluconeogenesis; Pentose and glucuronate interconversions; Galactose metabolism; Purine metabolism; Pyrimidine metabolism; Histidine metabolism; Glyoxylate and dicarboxylate metabolism; Vitamin B6 metabolism
